One subsystem of 205920.11 (emmamglass/PATHGENN), a genome-scale metabolic model of Ehrlichia chaffeensis str. Arkansas: 3 reactions and 4 genes.
The model file names no subsystems; reactions are grouped by the subsystem or pathway that their identifiers have in BiGG, VMH, KEGG or MetaCyc, so a group may be only a fragment of its pathway.
The model names genes by KEGG entries, such as ech:ECH_0509. These are probably homologs, not this organism's own genes.

1. Aminomethyltransferase, EC 1.4.4.2, 1.8.1.4, 2.1.2.10
   NAD + Glycine + Tetrahydrofolate ⇌ 5-10-Methylenetetrahydrofolate + NADH + CO2 + NH3  (cytosol)
   Genes: ech:ECH_0509 or ech:ECH_0992

2. Nad+ Oxidoreductase, EC 1.17.1.9, 1.2.1.2
   NAD + Formate → NADH + CO2  (cytosol)
   Genes: hyl:LPB072_06730

3. Phosphoglycolate Phosphatase, Glyoxysomal, EC 3.1.3.18
   2-Phosphoglycolate + H2O → Phosphate + Glycolate  (cytosol)
   Genes: ech:ECH_0332

Genes: ech:ECH_0509, ech:ECH_0992, hyl:LPB072_06730, ech:ECH_0332

Subsystem: Glyoxylate and dicarboxylate metabolism